Murein Biosynthesis in an organism or community that the file does not name
Subsystem of SRR9274942.asm1 (Gibbons-Lab/2021_microbiome_course_data), a genome-scale metabolic model of an organism or community that the file does not name. It holds 6 reactions and 5 genes.
The model file names no subsystems; reactions are grouped by the subsystem or pathway that their identifiers have in BiGG, VMH, KEGG or MetaCyc, so a group may be only a fragment of its pathway.

1. N-Acetylneuraminate pyruvate-lyase (ACNPLYS), EC 2.5.1.56
   N-Acetyl-D-mannosamine + H2O + Phosphoenolpyruvate <-> N-Acetylneuraminate + Phosphate  (cytosol)

2. Murein D,D-carboxypeptidase (murein5p3p) (periplasm) (MDDCP5pp), EC 3.4.16.4
   H2O + Two linked disacharide pentapeptide and tripeptide murein units (uncrosslinked, middle of chain) -> D-Alanine + Two linked disacharide tetrapeptide and tripeptide murein units (uncrosslinked, middle of chain)  (periplasm)

3. Murein polymerizing transglycosylase (MPTG)
   2 Undecaprenyl-diphospho-N-acetylmuramoyl-(N-acetylglucosamine)-L-ala-D-glu-meso-2,6-diaminopimeloyl-D-ala-D-ala [cytosol] -> 2 H+ [cytosol] + Two linked disacharide pentapeptide murein units (uncrosslinked, middle of chain) [periplasm] + 2 Undecaprenyl diphosphate [cytosol]
   Genes: k141_19_143 or k141_27_265 or k141_27_270 or k141_9_38 or (k141_19_143 and k141_27_265) or (k141_27_265 and k141_9_38)

4. Murein crosslinking transpeptidase 1A:(A2pm->D-ala) (periplasm) (MCTP1App)
   Two linked disacharide pentapeptide murein units (uncrosslinked, middle of chain) -> D-Alanine + Two disacharide linked murein units, pentapeptide crosslinked tetrapeptide (A2pm->D-ala) (middle of chain)  (periplasm)
   Genes: k141_19_143 or k141_27_270 or k141_31_49 or k141_9_38 or (k141_31_49 and k141_9_38)

5. Murein L,D-carboxypeptidase (murein5px4p) (periplasm) (MLDCP1App), EC 3.4.17.13
   H2O + Two disacharide linked murein units, pentapeptide crosslinked tetrapeptide (A2pm->D-ala) (middle of chain) -> D-Alanyl-D-alanine + Two disacharide linked murein units, tripeptide crosslinked tetrapeptide (A2pm->D-ala) (middle of chain)  (periplasm)

6. Murein crosslinking transpeptidase 1B:(A2pm->A2pm) (periplasm) (MCTP1Bpp)
   Two linked disacharide pentapeptide murein units (uncrosslinked, middle of chain) -> D-Alanyl-D-alanine + Two disacharide linked murein units, pentapeptide corsslinked tripeptide (A2pm->A2pm) (middle of chain)  (periplasm)
   Genes: k141_19_143 or k141_31_49 or k141_9_38

Genes: k141_19_143, k141_27_270, k141_31_49, k141_9_38, k141_27_265